One subsystem of Path2Models BMID000000142189, a genome-scale metabolic model of Candidatus Arthromitus sp. SFB-mouse-Yit: 3 reactions and 8 genes.
The model assigns no subsystems; reactions are grouped by the KEGG pathway of their KEGG reaction, so a group may be only a fragment of its pathway. Arrows are two-way because the pipeline did not curate directions.

1. R07671, EC 2.7.1.69
   ascorbate + Protein N(pi)-phospho-L-histidine ⇌ Protein histidine + L-ascorbate-6-phosphate  (intracellular)
   Genes: MOUSESFB_0671 or MOUSESFB_0672 or MOUSESFB_0673 or MOUSESFB_0937 or MOUSESFB_0938 or MOUSESFB_0939

2. R07677, EC 3.1.1.-
   H2O + L-ascorbate-6-phosphate ⇌ H(+) + 3-dehydro-L-gulonate 6-phosphate  (intracellular)
   Genes: MOUSESFB_0940

3. L-ribulose-5-phosphate 3-epimerase, EC 5.-.-.-, 5.1.3.1, 5.1.3.22
   L-xylulose 5-phosphate(2-) ⇌ L-ribulose 5-phosphate(2-)  (intracellular)
   Genes: MOUSESFB_0934

Genes: MOUSESFB_0671, MOUSESFB_0672, MOUSESFB_0673, MOUSESFB_0937, MOUSESFB_0938, MOUSESFB_0939, MOUSESFB_0940, MOUSESFB_0934

Subsystem: Ascorbate and aldarate metabolism